One subsystem of iSG_2 (TrinhLab/ctherm-gem), a genome-scale metabolic model of an organism or community that the file does not name: 5 reactions and 4 genes.
The model file names no subsystems; reactions are grouped by the subsystem or pathway that their identifiers have in BiGG, VMH, KEGG or MetaCyc, so a group may be only a fragment of its pathway.

1. ATP:(R)-glycerate 3-phosphotransferase, EC 2.7.1.31
   ATP + (R)-Glycerate → 3-Phospho-D-glycerate + ADP + H+  (cytosol)
   Genes: CLO1313_RS11965

2. Phosphoglycerate dehydrogenase, EC 1.1.1.95
   3-Phospho-D-glycerate + NAD+ → 3-Phosphohydroxypyruvate + H+ + NADH  (cytosol)
   Genes: CLO1313_RS02985

3. Phosphoserine aminotransferase, EC 2.6.1.52
   2-Oxoglutarate + O-Phospho-L-serine ⇌ 3-Phosphohydroxypyruvate + L-Glutamate  (cytosol)
   Genes: CLO1313_RS09770

4. Phosphoserine phosphatase, EC 3.1.3.3
   H2O + O-Phospho-L-serine → Phosphate + L-Serine  (cytosol)

5. Serine--glyoxylate aminotransferase, EC 2.6.1.45
   Glyoxylate + L-Serine → Glycine + Hydroxypyruvate  (cytosol)
   Genes: CLO1313_RS09935

Genes: CLO1313_RS11965, CLO1313_RS02985, CLO1313_RS09770, CLO1313_RS09935

Subsystem: Glycine, serine and threonine metabolism